One subsystem of blankName (saracardoso/Metabolic_Models), a genome-scale metabolic model of Homo sapiens: 24 reactions and 13 genes.

reaction | equation | compartment | EC | gene rule | PMID
MAR05151 | 1827 ATP + 13 glycyl-tRNA(gly) + 1828 H2O + 63 L-alanyl-tRNA(ala) + 27 L-arginyl-tRNA(arg) + 17 L-asparaginyl-tRNA(asn) + 36 L-aspartyl-tRNA(asp) + 35 L-cysteinyl-tRNA(cys) + 20 L-glutaminyl-tRNA(gln) + 62 L-glutamyl-tRNA(glu) + 16 L-histidyl-tRNA(his) + 9 L-isoleucyl-tRNA(ile) + 64 L-leucyl-tRNA(leu) + 60 L-lysyl-tRNA(lys) + 7 L-methionyl-tRNA(met) + 35 L-phenylalanyl-tRNA(phe) + 24 L-prolyl-tRNA(pro) + 28 L-seryl-tRNA(ser) + 29 L-threonyl-tRNA(thr) + 2 L-tryptophanyl-tRNA(trp) + 19 L-tyrosyl-tRNA(tyr) + 43 L-valyl-tRNA(val) => 1827 ADP + albumin + 2425 H+ + 1827 Pi + 63 tRNA(ala) + 27 tRNA(arg) + 17 tRNA(asn) + 36 tRNA(asp) + 35 tRNA(cys) + 20 tRNA(gln) + 62 tRNA(glu) + 13 tRNA(gly) + 16 tRNA(his) + 9 tRNA(ile) + 64 tRNA(leu) + 60 tRNA(lys) + 7 tRNA(met) + 35 tRNA(phe) + 24 tRNA(pro) + 28 tRNA(ser) + 29 tRNA(thr) + 2 tRNA(trp) + 19 tRNA(tyr) + 43 tRNA(val) | cytosol | - | ALB | - Closed in the default model.
MAR05152 | 1269 ATP + 16 glycyl-tRNA(gly) + 1270 H2O + 34 L-alanyl-tRNA(ala) + 16 L-arginyl-tRNA(arg) + 19 L-asparaginyl-tRNA(asn) + 25 L-aspartyl-tRNA(asp) + 3 L-cysteinyl-tRNA(cys) + 17 L-glutaminyl-tRNA(gln) + 29 L-glutamyl-tRNA(glu) + 9 L-histidyl-tRNA(his) + 20 L-isoleucyl-tRNA(ile) + 59 L-leucyl-tRNA(leu) + 26 L-lysyl-tRNA(lys) + 14 L-methionyl-tRNA(met) + 25 L-phenylalanyl-tRNA(phe) + 16 L-prolyl-tRNA(pro) + 30 L-seryl-tRNA(ser) + 29 L-threonyl-tRNA(thr) + 3 L-tryptophanyl-tRNA(trp) + 9 L-tyrosyl-tRNA(tyr) + 24 L-valyl-tRNA(val) => 1269 ADP + antichymotrypsin + 1680 H+ + 1269 Pi + 34 tRNA(ala) + 16 tRNA(arg) + 19 tRNA(asn) + 25 tRNA(asp) + 3 tRNA(cys) + 17 tRNA(gln) + 29 tRNA(glu) + 16 tRNA(gly) + 9 tRNA(his) + 20 tRNA(ile) + 59 tRNA(leu) + 26 tRNA(lys) + 14 tRNA(met) + 25 tRNA(phe) + 16 tRNA(pro) + 30 tRNA(ser) + 29 tRNA(thr) + 3 tRNA(trp) + 9 tRNA(tyr) + 24 tRNA(val) | cytosol | - | SERPINA3 | - Closed in the default model.
MAR05153 | 1254 ATP + 24 glycyl-tRNA(gly) + 1255 H2O + 26 L-alanyl-tRNA(ala) + 7 L-arginyl-tRNA(arg) + 19 L-asparaginyl-tRNA(asn) + 24 L-aspartyl-tRNA(asp) + 3 L-cysteinyl-tRNA(cys) + 18 L-glutaminyl-tRNA(gln) + 32 L-glutamyl-tRNA(glu) + 13 L-histidyl-tRNA(his) + 20 L-isoleucyl-tRNA(ile) + 51 L-leucyl-tRNA(leu) + 34 L-lysyl-tRNA(lys) + 10 L-methionyl-tRNA(met) + 27 L-phenylalanyl-tRNA(phe) + 19 L-prolyl-tRNA(pro) + 25 L-seryl-tRNA(ser) + 30 L-threonyl-tRNA(thr) + 3 L-tryptophanyl-tRNA(trp) + 6 L-tyrosyl-tRNA(tyr) + 27 L-valyl-tRNA(val) => 1254 ADP + antitrypsin + 1657 H+ + 1254 Pi + 26 tRNA(ala) + 7 tRNA(arg) + 19 tRNA(asn) + 24 tRNA(asp) + 3 tRNA(cys) + 18 tRNA(gln) + 32 tRNA(glu) + 24 tRNA(gly) + 13 tRNA(his) + 20 tRNA(ile) + 51 tRNA(leu) + 34 tRNA(lys) + 10 tRNA(met) + 27 tRNA(phe) + 19 tRNA(pro) + 25 tRNA(ser) + 30 tRNA(thr) + 3 tRNA(trp) + 6 tRNA(tyr) + 27 tRNA(val) | cytosol | - | SERPINA1 | - Closed in the default model.
MAR05154 | 13683 ATP + 207 glycyl-tRNA(gly) + 13684 H2O + 275 L-alanyl-tRNA(ala) + 150 L-arginyl-tRNA(arg) + 247 L-asparaginyl-tRNA(asn) + 233 L-aspartyl-tRNA(asp) + 25 L-cysteinyl-tRNA(cys) + 230 L-glutaminyl-tRNA(gln) + 298 L-glutamyl-tRNA(glu) + 115 L-histidyl-tRNA(his) + 285 L-isoleucyl-tRNA(ile) + 533 L-leucyl-tRNA(leu) + 357 L-lysyl-tRNA(lys) + 79 L-methionyl-tRNA(met) + 224 L-phenylalanyl-tRNA(phe) + 171 L-prolyl-tRNA(pro) + 392 L-seryl-tRNA(ser) + 300 L-threonyl-tRNA(thr) + 37 L-tryptophanyl-tRNA(trp) + 151 L-tyrosyl-tRNA(tyr) + 252 L-valyl-tRNA(val) => 13683 ADP + apoB100 + 18220 H+ + 13683 Pi + 275 tRNA(ala) + 150 tRNA(arg) + 247 tRNA(asn) + 233 tRNA(asp) + 25 tRNA(cys) + 230 tRNA(gln) + 298 tRNA(glu) + 207 tRNA(gly) + 115 tRNA(his) + 285 tRNA(ile) + 533 tRNA(leu) + 357 tRNA(lys) + 79 tRNA(met) + 224 tRNA(phe) + 171 tRNA(pro) + 392 tRNA(ser) + 300 tRNA(thr) + 37 tRNA(trp) + 151 tRNA(tyr) + 252 tRNA(val) | cytosol | - | APOB | - Closed in the default model.
MAR05155 | 372 ATP + 6 glycyl-tRNA(gly) + 373 H2O + 11 L-alanyl-tRNA(ala) + 9 L-arginyl-tRNA(arg) + L-asparaginyl-tRNA(asn) + 8 L-aspartyl-tRNA(asp) + 2 L-cysteinyl-tRNA(cys) + 7 L-glutaminyl-tRNA(gln) + 5 L-glutamyl-tRNA(glu) + L-histidyl-tRNA(his) + 4 L-isoleucyl-tRNA(ile) + 20 L-leucyl-tRNA(leu) + 4 L-lysyl-tRNA(lys) + 5 L-methionyl-tRNA(met) + 3 L-phenylalanyl-tRNA(phe) + 9 L-prolyl-tRNA(pro) + 8 L-seryl-tRNA(ser) + 6 L-threonyl-tRNA(thr) + 4 L-tyrosyl-tRNA(tyr) + 11 L-valyl-tRNA(val) => 372 ADP + apo-[ACP] + 496 H+ + 372 Pi + 11 tRNA(ala) + 9 tRNA(arg) + tRNA(asn) + 8 tRNA(asp) + 2 tRNA(cys) + 7 tRNA(gln) + 5 tRNA(glu) + 6 tRNA(gly) + tRNA(his) + 4 tRNA(ile) + 20 tRNA(leu) + 4 tRNA(lys) + 5 tRNA(met) + 3 tRNA(phe) + 9 tRNA(pro) + 8 tRNA(ser) + 6 tRNA(thr) + 4 tRNA(tyr) + 11 tRNA(val) | cytosol | - | - | - Closed in the default model.
MAR05156 | 261 ATP + 3 glycyl-tRNA(gly) + 262 H2O + 3 L-alanyl-tRNA(ala) + L-arginyl-tRNA(arg) + L-asparaginyl-tRNA(asn) + 13 L-aspartyl-tRNA(asp) + L-cysteinyl-tRNA(cys) + 3 L-glutaminyl-tRNA(gln) + 9 L-glutamyl-tRNA(glu) + L-histidyl-tRNA(his) + 8 L-isoleucyl-tRNA(ile) + 10 L-leucyl-tRNA(leu) + 7 L-lysyl-tRNA(lys) + 5 L-methionyl-tRNA(met) + 3 L-phenylalanyl-tRNA(phe) + 5 L-prolyl-tRNA(pro) + 3 L-seryl-tRNA(ser) + L-threonyl-tRNA(thr) + 4 L-tyrosyl-tRNA(tyr) + 6 L-valyl-tRNA(val) => 261 ADP + 334 H+ + mitoApo-[ACP] + 261 Pi + 3 tRNA(ala) + tRNA(arg) + tRNA(asn) + 13 tRNA(asp) + tRNA(cys) + 3 tRNA(gln) + 9 tRNA(glu) + 3 tRNA(gly) + tRNA(his) + 8 tRNA(ile) + 10 tRNA(leu) + 7 tRNA(lys) + 5 tRNA(met) + 3 tRNA(phe) + 5 tRNA(pro) + 3 tRNA(ser) + tRNA(thr) + 4 tRNA(tyr) + 6 tRNA(val) | cytosol | - | - | - Closed in the default model.
MAR05157 | 249 ATP + 3 glycyl-tRNA(gly) + 250 H2O + 5 L-alanyl-tRNA(ala) + 4 L-arginyl-tRNA(arg) + L-asparaginyl-tRNA(asn) + 4 L-aspartyl-tRNA(asp) + 3 L-glutaminyl-tRNA(gln) + 8 L-glutamyl-tRNA(glu) + 4 L-isoleucyl-tRNA(ile) + 12 L-leucyl-tRNA(leu) + 9 L-lysyl-tRNA(lys) + 2 L-methionyl-tRNA(met) + 4 L-phenylalanyl-tRNA(phe) + 4 L-prolyl-tRNA(pro) + 9 L-seryl-tRNA(ser) + 3 L-threonyl-tRNA(thr) + L-tryptophanyl-tRNA(trp) + 7 L-valyl-tRNA(val) => 249 ADP + apoC1 + 333 H+ + 249 Pi + 5 tRNA(ala) + 4 tRNA(arg) + tRNA(asn) + 4 tRNA(asp) + 3 tRNA(gln) + 8 tRNA(glu) + 3 tRNA(gly) + 4 tRNA(ile) + 12 tRNA(leu) + 9 tRNA(lys) + 2 tRNA(met) + 4 tRNA(phe) + 4 tRNA(pro) + 9 tRNA(ser) + 3 tRNA(thr) + tRNA(trp) + 7 tRNA(val) | cytosol | - | APOC1 | -
MAR05158 | 303 ATP + 5 glycyl-tRNA(gly) + 304 H2O + 7 L-alanyl-tRNA(ala) + 2 L-arginyl-tRNA(arg) + L-asparaginyl-tRNA(asn) + 4 L-aspartyl-tRNA(asp) + 8 L-glutaminyl-tRNA(gln) + 8 L-glutamyl-tRNA(glu) + L-isoleucyl-tRNA(ile) + 15 L-leucyl-tRNA(leu) + 6 L-lysyl-tRNA(lys) + 3 L-methionyl-tRNA(met) + 4 L-phenylalanyl-tRNA(phe) + 5 L-prolyl-tRNA(pro) + 9 L-seryl-tRNA(ser) + 10 L-threonyl-tRNA(thr) + L-tryptophanyl-tRNA(trp) + 5 L-tyrosyl-tRNA(tyr) + 7 L-valyl-tRNA(val) => 303 ADP + apoC2 + 400 H+ + 303 Pi + 7 tRNA(ala) + 2 tRNA(arg) + tRNA(asn) + 4 tRNA(asp) + 8 tRNA(gln) + 8 tRNA(glu) + 5 tRNA(gly) + tRNA(ile) + 15 tRNA(leu) + 6 tRNA(lys) + 3 tRNA(met) + 4 tRNA(phe) + 5 tRNA(pro) + 9 tRNA(ser) + 10 tRNA(thr) + tRNA(trp) + 5 tRNA(tyr) + 7 tRNA(val) | cytosol | - | APOC2 | - Closed in the default model.
MAR05159 | 297 ATP + 3 glycyl-tRNA(gly) + 298 H2O + 15 L-alanyl-tRNA(ala) + 4 L-arginyl-tRNA(arg) + 7 L-aspartyl-tRNA(asp) + 6 L-glutaminyl-tRNA(gln) + 5 L-glutamyl-tRNA(glu) + L-histidyl-tRNA(his) + 11 L-leucyl-tRNA(leu) + 6 L-lysyl-tRNA(lys) + 3 L-methionyl-tRNA(met) + 4 L-phenylalanyl-tRNA(phe) + 3 L-prolyl-tRNA(pro) + 12 L-seryl-tRNA(ser) + 5 L-threonyl-tRNA(thr) + 3 L-tryptophanyl-tRNA(trp) + 2 L-tyrosyl-tRNA(tyr) + 9 L-valyl-tRNA(val) => 297 ADP + apoC3 + 394 H+ + 297 Pi + 15 tRNA(ala) + 4 tRNA(arg) + 7 tRNA(asp) + 6 tRNA(gln) + 5 tRNA(glu) + 3 tRNA(gly) + tRNA(his) + 11 tRNA(leu) + 6 tRNA(lys) + 3 tRNA(met) + 4 tRNA(phe) + 3 tRNA(pro) + 12 tRNA(ser) + 5 tRNA(thr) + 3 tRNA(trp) + 2 tRNA(tyr) + 9 tRNA(val) | cytosol | - | APOC3 | - Closed in the default model.
MAR05160 | 8022 ATP + 262 glycyl-tRNA(gly) + 8023 H2O + 134 L-alanyl-tRNA(ala) + 134 L-arginyl-tRNA(arg) + 138 L-asparaginyl-tRNA(asn) + 176 L-aspartyl-tRNA(asp) + 48 L-cysteinyl-tRNA(cys) + 110 L-glutaminyl-tRNA(gln) + 186 L-glutamyl-tRNA(glu) + 62 L-histidyl-tRNA(his) + 104 L-isoleucyl-tRNA(ile) + 166 L-leucyl-tRNA(leu) + 154 L-lysyl-tRNA(lys) + 48 L-methionyl-tRNA(met) + 98 L-phenylalanyl-tRNA(phe) + 114 L-prolyl-tRNA(pro) + 278 L-seryl-tRNA(ser) + 182 L-threonyl-tRNA(thr) + 60 L-tryptophanyl-tRNA(trp) + 98 L-tyrosyl-tRNA(tyr) + 122 L-valyl-tRNA(val) => 8022 ADP + fibrinogen + 10622 H+ + 8022 Pi + 134 tRNA(ala) + 134 tRNA(arg) + 138 tRNA(asn) + 176 tRNA(asp) + 48 tRNA(cys) + 110 tRNA(gln) + 186 tRNA(glu) + 262 tRNA(gly) + 62 tRNA(his) + 104 tRNA(ile) + 166 tRNA(leu) + 154 tRNA(lys) + 48 tRNA(met) + 98 tRNA(phe) + 114 tRNA(pro) + 278 tRNA(ser) + 182 tRNA(thr) + 60 tRNA(trp) + 98 tRNA(tyr) + 122 tRNA(val) | cytosol | - | FGA | - Closed in the default model.
MAR05161 | 1218 ATP + 31 glycyl-tRNA(gly) + 1219 H2O + 30 L-alanyl-tRNA(ala) + 9 L-arginyl-tRNA(arg) + 21 L-asparaginyl-tRNA(asn) + 25 L-aspartyl-tRNA(asp) + 12 L-cysteinyl-tRNA(cys) + 17 L-glutaminyl-tRNA(gln) + 25 L-glutamyl-tRNA(glu) + 13 L-histidyl-tRNA(his) + 18 L-isoleucyl-tRNA(ile) + 31 L-leucyl-tRNA(leu) + 35 L-lysyl-tRNA(lys) + 5 L-methionyl-tRNA(met) + 8 L-phenylalanyl-tRNA(phe) + 21 L-prolyl-tRNA(pro) + 18 L-seryl-tRNA(ser) + 22 L-threonyl-tRNA(thr) + 8 L-tryptophanyl-tRNA(trp) + 21 L-tyrosyl-tRNA(tyr) + 36 L-valyl-tRNA(val) => 1218 ADP + 1618 H+ + haptoglobin + 1218 Pi + 30 tRNA(ala) + 9 tRNA(arg) + 21 tRNA(asn) + 25 tRNA(asp) + 12 tRNA(cys) + 17 tRNA(gln) + 25 tRNA(glu) + 31 tRNA(gly) + 13 tRNA(his) + 18 tRNA(ile) + 31 tRNA(leu) + 35 tRNA(lys) + 5 tRNA(met) + 8 tRNA(phe) + 21 tRNA(pro) + 18 tRNA(ser) + 22 tRNA(thr) + 8 tRNA(trp) + 21 tRNA(tyr) + 36 tRNA(val) | cytosol | - | - | - Closed in the default model.
MAR05162 | 2430 ATP + 62 glycyl-tRNA(gly) + 2431 H2O + 37 L-alanyl-tRNA(ala) + 42 L-arginyl-tRNA(arg) + 40 L-asparaginyl-tRNA(asn) + 36 L-aspartyl-tRNA(asp) + 48 L-cysteinyl-tRNA(cys) + 31 L-glutaminyl-tRNA(gln) + 56 L-glutamyl-tRNA(glu) + 24 L-histidyl-tRNA(his) + 22 L-isoleucyl-tRNA(ile) + 48 L-leucyl-tRNA(leu) + 49 L-lysyl-tRNA(lys) + 11 L-methionyl-tRNA(met) + 21 L-phenylalanyl-tRNA(phe) + 69 L-prolyl-tRNA(pro) + 56 L-seryl-tRNA(ser) + 61 L-threonyl-tRNA(thr) + 19 L-tryptophanyl-tRNA(trp) + 30 L-tyrosyl-tRNA(tyr) + 48 L-valyl-tRNA(val) => 2430 ADP + 3239 H+ + 2430 Pi + plasminogen + 37 tRNA(ala) + 42 tRNA(arg) + 40 tRNA(asn) + 36 tRNA(asp) + 48 tRNA(cys) + 31 tRNA(gln) + 56 tRNA(glu) + 62 tRNA(gly) + 24 tRNA(his) + 22 tRNA(ile) + 48 tRNA(leu) + 49 tRNA(lys) + 11 tRNA(met) + 21 tRNA(phe) + 69 tRNA(pro) + 56 tRNA(ser) + 61 tRNA(thr) + 19 tRNA(trp) + 30 tRNA(tyr) + 48 tRNA(val) | cytosol | - | PLG | - Closed in the default model.
MAR05163 | 1866 ATP + 49 glycyl-tRNA(gly) + 1867 H2O + 42 L-alanyl-tRNA(ala) + 44 L-arginyl-tRNA(arg) + 25 L-asparaginyl-tRNA(asn) + 35 L-aspartyl-tRNA(asp) + 26 L-cysteinyl-tRNA(cys) + 26 L-glutaminyl-tRNA(gln) + 51 L-glutamyl-tRNA(glu) + 13 L-histidyl-tRNA(his) + 22 L-isoleucyl-tRNA(ile) + 51 L-leucyl-tRNA(leu) + 29 L-lysyl-tRNA(lys) + 9 L-methionyl-tRNA(met) + 21 L-phenylalanyl-tRNA(phe) + 33 L-prolyl-tRNA(pro) + 38 L-seryl-tRNA(ser) + 36 L-threonyl-tRNA(thr) + 14 L-tryptophanyl-tRNA(trp) + 21 L-tyrosyl-tRNA(tyr) + 37 L-valyl-tRNA(val) => 1866 ADP + 2475 H+ + 1866 Pi + prothrombin + 42 tRNA(ala) + 44 tRNA(arg) + 25 tRNA(asn) + 35 tRNA(asp) + 26 tRNA(cys) + 26 tRNA(gln) + 51 tRNA(glu) + 49 tRNA(gly) + 13 tRNA(his) + 22 tRNA(ile) + 51 tRNA(leu) + 29 tRNA(lys) + 9 tRNA(met) + 21 tRNA(phe) + 33 tRNA(pro) + 38 tRNA(ser) + 36 tRNA(thr) + 14 tRNA(trp) + 21 tRNA(tyr) + 37 tRNA(val) | cytosol | - | F2 | - Closed in the default model.
MAR05164 | 2094 ATP + 52 glycyl-tRNA(gly) + 2095 H2O + 61 L-alanyl-tRNA(ala) + 27 L-arginyl-tRNA(arg) + 34 L-asparaginyl-tRNA(asn) + 45 L-aspartyl-tRNA(asp) + 40 L-cysteinyl-tRNA(cys) + 17 L-glutaminyl-tRNA(gln) + 42 L-glutamyl-tRNA(glu) + 19 L-histidyl-tRNA(his) + 15 L-isoleucyl-tRNA(ile) + 65 L-leucyl-tRNA(leu) + 58 L-lysyl-tRNA(lys) + 10 L-methionyl-tRNA(met) + 28 L-phenylalanyl-tRNA(phe) + 32 L-prolyl-tRNA(pro) + 41 L-seryl-tRNA(ser) + 30 L-threonyl-tRNA(thr) + 8 L-tryptophanyl-tRNA(trp) + 26 L-tyrosyl-tRNA(tyr) + 48 L-valyl-tRNA(val) => MAM00186c + 2094 ADP + 2790 H+ + 2094 Pi + 61 tRNA(ala) + 27 tRNA(arg) + 34 tRNA(asn) + 45 tRNA(asp) + 40 tRNA(cys) + 17 tRNA(gln) + 42 tRNA(glu) + 52 tRNA(gly) + 19 tRNA(his) + 15 tRNA(ile) + 65 tRNA(leu) + 58 tRNA(lys) + 10 tRNA(met) + 28 tRNA(phe) + 32 tRNA(pro) + 41 tRNA(ser) + 30 tRNA(thr) + 8 tRNA(trp) + 26 tRNA(tyr) + 48 tRNA(val) | cytosol | - | TFRC | -
MAR05165 | 951 ATP + 18 glycyl-tRNA(gly) + 952 H2O + 39 L-alanyl-tRNA(ala) + 34 L-arginyl-tRNA(arg) + L-asparaginyl-tRNA(asn) + 11 L-aspartyl-tRNA(asp) + 2 L-cysteinyl-tRNA(cys) + 32 L-glutaminyl-tRNA(gln) + 40 L-glutamyl-tRNA(glu) + 2 L-histidyl-tRNA(his) + 2 L-isoleucyl-tRNA(ile) + 41 L-leucyl-tRNA(leu) + 13 L-lysyl-tRNA(lys) + 8 L-methionyl-tRNA(met) + 4 L-phenylalanyl-tRNA(phe) + 8 L-prolyl-tRNA(pro) + 14 L-seryl-tRNA(ser) + 12 L-threonyl-tRNA(thr) + 8 L-tryptophanyl-tRNA(trp) + 4 L-tyrosyl-tRNA(tyr) + 24 L-valyl-tRNA(val) => 951 ADP + apoE + 1264 H+ + 951 Pi + 39 tRNA(ala) + 34 tRNA(arg) + tRNA(asn) + 11 tRNA(asp) + 2 tRNA(cys) + 32 tRNA(gln) + 40 tRNA(glu) + 18 tRNA(gly) + 2 tRNA(his) + 2 tRNA(ile) + 41 tRNA(leu) + 13 tRNA(lys) + 8 tRNA(met) + 4 tRNA(phe) + 8 tRNA(pro) + 14 tRNA(ser) + 12 tRNA(thr) + 8 tRNA(trp) + 4 tRNA(tyr) + 24 tRNA(val) | cytosol | - | APOE | - Closed in the default model.
MAR05166 | 801 ATP + 11 glycyl-tRNA(gly) + 802 H2O + 23 L-alanyl-tRNA(ala) + 17 L-arginyl-tRNA(arg) + 5 L-asparaginyl-tRNA(asn) + 16 L-aspartyl-tRNA(asp) + 19 L-glutaminyl-tRNA(gln) + 30 L-glutamyl-tRNA(glu) + 6 L-histidyl-tRNA(his) + 41 L-leucyl-tRNA(leu) + 22 L-lysyl-tRNA(lys) + 4 L-methionyl-tRNA(met) + 8 L-phenylalanyl-tRNA(phe) + 10 L-prolyl-tRNA(pro) + 16 L-seryl-tRNA(ser) + 12 L-threonyl-tRNA(thr) + 5 L-tryptophanyl-tRNA(trp) + 7 L-tyrosyl-tRNA(tyr) + 15 L-valyl-tRNA(val) => 801 ADP + apoA1 + 1061 H+ + 801 Pi + 23 tRNA(ala) + 17 tRNA(arg) + 5 tRNA(asn) + 16 tRNA(asp) + 19 tRNA(gln) + 30 tRNA(glu) + 11 tRNA(gly) + 6 tRNA(his) + 41 tRNA(leu) + 22 tRNA(lys) + 4 tRNA(met) + 8 tRNA(phe) + 10 tRNA(pro) + 16 tRNA(ser) + 12 tRNA(thr) + 5 tRNA(trp) + 7 tRNA(tyr) + 15 tRNA(val) | cytosol | 3.4.24.19 | BMP1 | -
MAR05167 | 315 ATP + 5 glycyl-tRNA(gly) + 316 H2O + 8 L-alanyl-tRNA(ala) + 3 L-asparaginyl-tRNA(asn) + 7 L-aspartyl-tRNA(asp) + 5 L-cysteinyl-tRNA(cys) + 5 L-glutaminyl-tRNA(gln) + 10 L-glutamyl-tRNA(glu) + L-histidyl-tRNA(his) + 4 L-isoleucyl-tRNA(ile) + 6 L-leucyl-tRNA(leu) + 12 L-lysyl-tRNA(lys) + 3 L-methionyl-tRNA(met) + 9 L-phenylalanyl-tRNA(phe) + 3 L-prolyl-tRNA(pro) + 7 L-seryl-tRNA(ser) + 4 L-threonyl-tRNA(thr) + L-tryptophanyl-tRNA(trp) + L-tyrosyl-tRNA(tyr) + 11 L-valyl-tRNA(val) => 315 ADP + 415 H+ + 315 Pi + thioredoxin + 8 tRNA(ala) + 3 tRNA(asn) + 7 tRNA(asp) + 5 tRNA(cys) + 5 tRNA(gln) + 10 tRNA(glu) + 5 tRNA(gly) + tRNA(his) + 4 tRNA(ile) + 6 tRNA(leu) + 12 tRNA(lys) + 3 tRNA(met) + 9 tRNA(phe) + 3 tRNA(pro) + 7 tRNA(ser) + 4 tRNA(thr) + tRNA(trp) + tRNA(tyr) + 11 tRNA(val) | cytosol | - | - | 14702039, 15164053, 16097034, 1874447, 1998498, 2176490, 2785919, 3170595 Closed in the default model.
MAR05168 | 498 ATP + 10 glycyl-tRNA(gly) + 499 H2O + 11 L-alanyl-tRNA(ala) + 9 L-arginyl-tRNA(arg) + 4 L-asparaginyl-tRNA(asn) + 12 L-aspartyl-tRNA(asp) + 3 L-cysteinyl-tRNA(cys) + 10 L-glutaminyl-tRNA(gln) + 6 L-glutamyl-tRNA(glu) + 3 L-histidyl-tRNA(his) + 9 L-isoleucyl-tRNA(ile) + 15 L-leucyl-tRNA(leu) + 11 L-lysyl-tRNA(lys) + 4 L-methionyl-tRNA(met) + 6 L-phenylalanyl-tRNA(phe) + 12 L-prolyl-tRNA(pro) + 8 L-seryl-tRNA(ser) + 12 L-threonyl-tRNA(thr) + 2 L-tryptophanyl-tRNA(trp) + 2 L-tyrosyl-tRNA(tyr) + 17 L-valyl-tRNA(val) => 498 ADP + 666 H+ + mitothioredoxin + 498 Pi + 11 tRNA(ala) + 9 tRNA(arg) + 4 tRNA(asn) + 12 tRNA(asp) + 3 tRNA(cys) + 10 tRNA(gln) + 6 tRNA(glu) + 10 tRNA(gly) + 3 tRNA(his) + 9 tRNA(ile) + 15 tRNA(leu) + 11 tRNA(lys) + 4 tRNA(met) + 6 tRNA(phe) + 12 tRNA(pro) + 8 tRNA(ser) + 12 tRNA(thr) + 2 tRNA(trp) + 2 tRNA(tyr) + 17 tRNA(val) | cytosol | - | - | 10591208, 12032145, 12080052, 15461802, 15489334, 16195549 Closed in the default model.
MAR05169 | 855 ATP + 21 glycyl-tRNA(gly) + 856 H2O + 21 L-alanyl-tRNA(ala) + 20 L-arginyl-tRNA(arg) + 11 L-asparaginyl-tRNA(asn) + 10 L-aspartyl-tRNA(asp) + 5 L-cysteinyl-tRNA(cys) + 17 L-glutaminyl-tRNA(gln) + 22 L-glutamyl-tRNA(glu) + 6 L-histidyl-tRNA(his) + 10 L-isoleucyl-tRNA(ile) + 31 L-leucyl-tRNA(leu) + 19 L-lysyl-tRNA(lys) + 12 L-methionyl-tRNA(met) + 6 L-phenylalanyl-tRNA(phe) + 12 L-prolyl-tRNA(pro) + 20 L-seryl-tRNA(ser) + 12 L-threonyl-tRNA(thr) + 5 L-tryptophanyl-tRNA(trp) + 4 L-tyrosyl-tRNA(tyr) + 21 L-valyl-tRNA(val) => 855 ADP + 1147 H+ + 855 Pi + STAR + 21 tRNA(ala) + 20 tRNA(arg) + 11 tRNA(asn) + 10 tRNA(asp) + 5 tRNA(cys) + 17 tRNA(gln) + 22 tRNA(glu) + 21 tRNA(gly) + 6 tRNA(his) + 10 tRNA(ile) + 31 tRNA(leu) + 19 tRNA(lys) + 12 tRNA(met) + 6 tRNA(phe) + 12 tRNA(pro) + 20 tRNA(ser) + 12 tRNA(thr) + 5 tRNA(trp) + 4 tRNA(tyr) + 21 tRNA(val) | cytosol | - | - | - Closed in the default model.
MAR05170 | 579 ATP + 13 glycyl-tRNA(gly) + 580 H2O + 10 L-alanyl-tRNA(ala) + 4 L-arginyl-tRNA(arg) + 3 L-asparaginyl-tRNA(asn) + 9 L-aspartyl-tRNA(asp) + 8 L-cysteinyl-tRNA(cys) + 4 L-glutaminyl-tRNA(gln) + 11 L-glutamyl-tRNA(glu) + 3 L-histidyl-tRNA(his) + 12 L-isoleucyl-tRNA(ile) + 28 L-leucyl-tRNA(leu) + 11 L-lysyl-tRNA(lys) + 4 L-methionyl-tRNA(met) + 5 L-phenylalanyl-tRNA(phe) + 19 L-prolyl-tRNA(pro) + 20 L-seryl-tRNA(ser) + 10 L-threonyl-tRNA(thr) + 3 L-tryptophanyl-tRNA(trp) + 4 L-tyrosyl-tRNA(tyr) + 12 L-valyl-tRNA(val) => 579 ADP + GM2A + 767 H+ + 579 Pi + 10 tRNA(ala) + 4 tRNA(arg) + 3 tRNA(asn) + 9 tRNA(asp) + 8 tRNA(cys) + 4 tRNA(gln) + 11 tRNA(glu) + 13 tRNA(gly) + 3 tRNA(his) + 12 tRNA(ile) + 28 tRNA(leu) + 11 tRNA(lys) + 4 tRNA(met) + 5 tRNA(phe) + 19 tRNA(pro) + 20 tRNA(ser) + 10 tRNA(thr) + 3 tRNA(trp) + 4 tRNA(tyr) + 12 tRNA(val) | cytosol | - | - | - Closed in the default model.
MAR05171 | 975 ATP + 28 glycyl-tRNA(gly) + 976 H2O + 38 L-alanyl-tRNA(ala) + 23 L-arginyl-tRNA(arg) + 5 L-asparaginyl-tRNA(asn) + 14 L-aspartyl-tRNA(asp) + 6 L-cysteinyl-tRNA(cys) + 7 L-glutaminyl-tRNA(gln) + 15 L-glutamyl-tRNA(glu) + 10 L-histidyl-tRNA(his) + 6 L-isoleucyl-tRNA(ile) + 37 L-leucyl-tRNA(leu) + 14 L-lysyl-tRNA(lys) + 14 L-methionyl-tRNA(met) + 10 L-phenylalanyl-tRNA(phe) + 26 L-prolyl-tRNA(pro) + 25 L-seryl-tRNA(ser) + 10 L-threonyl-tRNA(thr) + 3 L-tryptophanyl-tRNA(trp) + 14 L-tyrosyl-tRNA(tyr) + 20 L-valyl-tRNA(val) => 975 ADP + apocytochrome-C + 1308 H+ + 975 Pi + 38 tRNA(ala) + 23 tRNA(arg) + 5 tRNA(asn) + 14 tRNA(asp) + 6 tRNA(cys) + 7 tRNA(gln) + 15 tRNA(glu) + 28 tRNA(gly) + 10 tRNA(his) + 6 tRNA(ile) + 37 tRNA(leu) + 14 tRNA(lys) + 14 tRNA(met) + 10 tRNA(phe) + 26 tRNA(pro) + 25 tRNA(ser) + 10 tRNA(thr) + 3 tRNA(trp) + 14 tRNA(tyr) + 20 tRNA(val) | cytosol | - | - | - Closed in the default model.
MAR05172 | 1050 ATP + 18 glycyl-tRNA(gly) + 1051 H2O + 22 L-alanyl-tRNA(ala) + 12 L-arginyl-tRNA(arg) + 12 L-asparaginyl-tRNA(asn) + 26 L-aspartyl-tRNA(asp) + 6 L-cysteinyl-tRNA(cys) + 14 L-glutaminyl-tRNA(gln) + 15 L-glutamyl-tRNA(glu) + 9 L-histidyl-tRNA(his) + 12 L-isoleucyl-tRNA(ile) + 39 L-leucyl-tRNA(leu) + 18 L-lysyl-tRNA(lys) + 8 L-methionyl-tRNA(met) + 20 L-phenylalanyl-tRNA(phe) + 15 L-prolyl-tRNA(pro) + 31 L-seryl-tRNA(ser) + 25 L-threonyl-tRNA(thr) + 7 L-tryptophanyl-tRNA(trp) + 13 L-tyrosyl-tRNA(tyr) + 28 L-valyl-tRNA(val) => 1050 ADP + glycogenin + 1389 H+ + 1050 Pi + 22 tRNA(ala) + 12 tRNA(arg) + 12 tRNA(asn) + 26 tRNA(asp) + 6 tRNA(cys) + 14 tRNA(gln) + 15 tRNA(glu) + 18 tRNA(gly) + 9 tRNA(his) + 12 tRNA(ile) + 39 tRNA(leu) + 18 tRNA(lys) + 8 tRNA(met) + 20 tRNA(phe) + 15 tRNA(pro) + 31 tRNA(ser) + 25 tRNA(thr) + 7 tRNA(trp) + 13 tRNA(tyr) + 28 tRNA(val) | cytosol | - | - | 10395894, 10721716, 15489334, 8602861, 8661012 Closed in the default model.
MAR05174 | 1425 ATP + 32 glycyl-tRNA(gly) + 1426 H2O + 34 L-alanyl-tRNA(ala) + 22 L-arginyl-tRNA(arg) + 20 L-asparaginyl-tRNA(asn) + 22 L-aspartyl-tRNA(asp) + 10 L-cysteinyl-tRNA(cys) + 13 L-glutaminyl-tRNA(gln) + 31 L-glutamyl-tRNA(glu) + 16 L-histidyl-tRNA(his) + 25 L-isoleucyl-tRNA(ile) + 38 L-leucyl-tRNA(leu) + 35 L-lysyl-tRNA(lys) + 7 L-methionyl-tRNA(met) + 21 L-phenylalanyl-tRNA(phe) + 20 L-prolyl-tRNA(pro) + 43 L-seryl-tRNA(ser) + 25 L-threonyl-tRNA(thr) + 9 L-tryptophanyl-tRNA(trp) + 17 L-tyrosyl-tRNA(tyr) + 35 L-valyl-tRNA(val) => 1425 ADP + 1904 H+ + LPL + 1425 Pi + 34 tRNA(ala) + 22 tRNA(arg) + 20 tRNA(asn) + 22 tRNA(asp) + 10 tRNA(cys) + 13 tRNA(gln) + 31 tRNA(glu) + 32 tRNA(gly) + 16 tRNA(his) + 25 tRNA(ile) + 38 tRNA(leu) + 35 tRNA(lys) + 7 tRNA(met) + 21 tRNA(phe) + 20 tRNA(pro) + 43 tRNA(ser) + 25 tRNA(thr) + 9 tRNA(trp) + 17 tRNA(tyr) + 35 tRNA(val) | cytosol | - | - | - Closed in the default model.
PROTEIN_BS | 0.6 alanine + 0.377 arginine + 0.2881 asparagine + 0.359 aspartate + 0.145 cysteine + 0.386 glutamate + 0.322 glutamine + 0.538 glycine + 0.143 histidine + 0.324 isoleucine + 0.564 leucine + 0.57 lysine + 0.138 methionine + 0.219 phenylalanine + 0.313 proline + 0.43 serine + 0.386 threonine + 0.044 tryptophan + 0.182 tyrosine + 0.416 valine => [protein] | cytosol | - | - | - Closed in the default model.

Subsystem: Protein assembly